Metabolic pathways in an organism or community that the file does not name (part 1 of 4)
Subsystem of model_aferrooxidans_new (ruirnunes/MicrobialCommunity), a genome-scale metabolic model of an organism or community that the file does not name. It holds 545 reactions and 343 genes.

- ATP + Propanoate + CoA ⇌ ADP + Propanoyl-CoA + Orthophosphate in the inside. ATP + Propanoate + CoA <=> ADP + Orthophosphate + Propanoyl-CoA (EC 6.2.1.13), encoded by ACU54132. KEGG R00920.
- ATP + Propanoyl-CoA + HCO3- ⇌ ADP + (S)-Methylmalonyl-CoA + Orthophosphate in the inside. ATP + Propanoyl-CoA + HCO3- <=> ADP + Orthophosphate + (S)-Methylmalonyl-CoA (EC 6.4.1.3), encoded by ACU53200 or ACU54272 or ACU53536 or ACU53969. KEGG R01859.
- Glyoxylate + Propanoyl-CoA ⇌ L-erythro-3-Methylmalyl-CoA in the inside. Propanoyl-CoA + Glyoxylate <=> L-erythro-3-Methylmalyl-CoA (EC 4.1.3.24), encoded by ACU54691. KEGG R00934.
- Propanoyl-CoA + Acetyl-CoA ⇌ 2-Methylacetoacetyl-CoA + CoA in the inside. Propanoyl-CoA + Acetyl-CoA <=> CoA + 2-Methylacetoacetyl-CoA (EC 2.3.1.9, 2.3.1.16), encoded by ACU53077 or ACU53056 or ACU54296 or ACU53230. KEGG R00927.
- (2S,3S)-3-Hydroxy-2-methylbutanoyl-CoA + NAD+ ⇌ H+ + NADH + 2-Methylacetoacetyl-CoA in the inside. (2S,3S)-3-Hydroxy-2-methylbutanoyl-CoA + NAD+ <=> 2-Methylacetoacetyl-CoA + NADH + H+ (EC 1.1.1.35, 1.1.1.178), encoded by ACU53665 or ACU53665. KEGG R04203.
- NADP+ + Propanoyl-CoA ⇌ H+ + NADPH + Propenoyl-CoA in the inside. Propanoyl-CoA + NADP+ <=> Propenoyl-CoA + NADPH + H+ (EC 1.3.1.84), encoded by ACU53948. KEGG R00919.
- 3-Hydroxypropionyl-CoA ⇌ H2O + Propenoyl-CoA in the inside. 3-Hydroxypropionyl-CoA <=> Propenoyl-CoA + H2O (EC 4.2.1.116, 4.2.1.17), encoded by ACU54300 or ACU54299 or ACU53541. KEGG R03045.
- NAD+ + (S)-Methylmalonate semialdehyde + CoA ⇌ H+ + NADH + Propanoyl-CoA + CO2 in the inside. (S)-Methylmalonate semialdehyde + CoA + NAD+ <=> Propanoyl-CoA + CO2 + NADH + H+ (EC 1.2.1.27), encoded by ACU53881. KEGG R00935.
- ATP + Propanoate + CoA ⇌ Diphosphate + AMP + Propanoyl-CoA in the inside. ATP + Propanoate + CoA <=> AMP + Diphosphate + Propanoyl-CoA (EC 6.2.1.1, 6.2.1.17), encoded by ACU54216 or ACU54557 or ACU54082. KEGG R00925.
- H2O + cis-2-Chloro-4-carboxymethylenebut-2-en-1,4-olide ⇌ 2-Chloromaleylacetate in the inside. cis-2-Chloro-4-carboxymethylenebut-2-en-1,4-olide + H2O <=> 2-Chloromaleylacetate (EC 3.1.1.45), encoded by ACU54697. KEGG R05511.
- NADP+ + L-Homoserine ⇌ H+ + L-Aspartate 4-semialdehyde + NADPH in the inside. L-Homoserine + NADP+ <=> L-Aspartate 4-semialdehyde + NADPH + H+ (EC 1.1.1.3), encoded by ACU54727. KEGG R01775.
- NAD+ + L-Homoserine ⇌ H+ + L-Aspartate 4-semialdehyde + NADH in the inside. L-Homoserine + NAD+ <=> L-Aspartate 4-semialdehyde + NADH + H+ (EC 1.1.1.3), encoded by ACU54727. KEGG R01773.
- NADP+ + L-Aspartate 4-semialdehyde + Orthophosphate ⇌ H+ + 4-Phospho-L-aspartate + NADPH in the inside. L-Aspartate 4-semialdehyde + Orthophosphate + NADP+ <=> 4-Phospho-L-aspartate + NADPH + H+ (EC 1.2.1.11), encoded by ACU53082. KEGG R02291.
- L-Aspartate + ATP ⇌ ADP + 4-Phospho-L-aspartate in the inside. ATP + L-Aspartate <=> ADP + 4-Phospho-L-aspartate (EC 2.7.2.4), encoded by ACU53081. KEGG R00480.
- L-Aspartate 4-semialdehyde + Pyruvate ⇌ H2O + (2S,4S)-4-Hydroxy-2,3,4,5-tetrahydrodipicolinate in the inside. L-Aspartate 4-semialdehyde + Pyruvate <=> (2S,4S)-4-Hydroxy-2,3,4,5-tetrahydrodipicolinate + H2O (EC 4.3.3.7), encoded by ACU53600. KEGG R10147.
- H2O + 2,3,4,5-Tetrahydrodipicolinate + NADP+ ⇌ H+ + NADPH + (2S,4S)-4-Hydroxy-2,3,4,5-tetrahydrodipicolinate in the inside. 2,3,4,5-Tetrahydrodipicolinate + NADP+ + H2O <=> (2S,4S)-4-Hydroxy-2,3,4,5-tetrahydrodipicolinate + NADPH + H+ (EC 1.17.1.8), encoded by ACU53599. KEGG R04199.
- H2O + 2,3,4,5-Tetrahydrodipicolinate + NAD+ ⇌ H+ + NADH + (2S,4S)-4-Hydroxy-2,3,4,5-tetrahydrodipicolinate in the inside. 2,3,4,5-Tetrahydrodipicolinate + NAD+ + H2O <=> (2S,4S)-4-Hydroxy-2,3,4,5-tetrahydrodipicolinate + NADH + H+ (EC 1.17.1.8), encoded by ACU53599. KEGG R04198.
- (S)-Hydroxyhexanoyl-CoA ⇌ H2O + trans-Hex-2-enoyl-CoA in the inside. (S)-Hydroxyhexanoyl-CoA <=> trans-Hex-2-enoyl-CoA + H2O (EC 4.2.1.74, 4.2.1.17), encoded by ACU54300 or ACU54299 or ACU53541. KEGG R04749.
- 2-Phospho-D-glycerate ⇌ 3-Phospho-D-glycerate in the inside. 2-Phospho-D-glycerate <=> 3-Phospho-D-glycerate (EC 5.4.2.12, 5.4.2.11), encoded by ACU54863. KEGG R01518.
- Oxygen + D-Ribulose 1,5-bisphosphate ⇌ 2-Phosphoglycolate + 3-Phospho-D-glycerate in the inside. D-Ribulose 1,5-bisphosphate + Oxygen <=> 3-Phospho-D-glycerate + 2-Phosphoglycolate (EC 4.1.1.39), encoded by ACU53088. KEGG R03140.
- D-Glycerate + ATP ⇌ ADP + 3-Phospho-D-glycerate in the inside. ATP + D-Glycerate <=> ADP + 3-Phospho-D-glycerate (EC 2.7.1.31), encoded by ACU53526. KEGG R01514.
- ATP + 3-Phospho-D-glycerate ⇌ ADP + 3-Phospho-D-glyceroyl phosphate in the inside. ATP + 3-Phospho-D-glycerate <=> ADP + 3-Phospho-D-glyceroyl phosphate (EC 2.7.2.3), encoded by ACU53796. KEGG R01512.
- NAD+ + Orthophosphate + D-Glyceraldehyde 3-phosphate ⇌ H+ + NADH + 3-Phospho-D-glyceroyl phosphate in the inside. D-Glyceraldehyde 3-phosphate + Orthophosphate + NAD+ <=> 3-Phospho-D-glyceroyl phosphate + NADH + H+ (EC 1.2.1.59, 1.2.1.12), encoded by ACU53795. KEGG R01061.
- H2O + D-Ribulose 1,5-bisphosphate + CO2 ⇌ 2 3-Phospho-D-glycerate in the inside. D-Ribulose 1,5-bisphosphate + CO2 + H2O <=> 2 3-Phospho-D-glycerate (EC 4.1.1.39), encoded by ACU53088. KEGG R00024.
- H2O + alpha,alpha-Trehalose ⇌ 2 D-Glucose in the inside. alpha,alpha-Trehalose + H2O <=> 2 D-Glucose (EC 3.2.1.28), encoded by ACU53462. KEGG R00010.
- H2O + Sucrose ⇌ D-Glucose + D-Fructose in the inside. Sucrose + H2O <=> D-Fructose + D-Glucose (EC 3.2.1.26, 3.2.1.20, 3.2.1.10, 3.2.1.48), encoded by ACU54692 or ACU54254. KEGG R00801.
- H2O + Maltose ⇌ 2 D-Glucose in the inside. Maltose + H2O <=> 2 D-Glucose (EC 3.2.1.20), encoded by ACU54692. KEGG R00028.
- 2,5-Dihydroxybenzoate + Hydrogen peroxide ⇌ H2O + Oxygen + Gentisate aldehyde in the inside. 2,5-Dihydroxybenzoate + Hydrogen peroxide <=> Gentisate aldehyde + Oxygen + H2O (EC 1.2.3.1), encoded by ACU54507. KEGG R02657.
- Nitrate + 2 Ferrocytochrome ⇌ H2O + Nitrite + 2 Ferricytochrome in the inside. 2 Ferrocytochrome + Nitrate <=> 2 Ferricytochrome + Nitrite + H2O (EC 1.9.6.1), encoded by ACU53767. KEGG R03071.
- H2O + myo-Inositol 4-phosphate ⇌ myo-Inositol + Orthophosphate in the inside. myo-Inositol 4-phosphate + H2O <=> myo-Inositol + Orthophosphate (EC 3.1.3.25), encoded by ACU53598. KEGG R01186.
- H2O + Inositol 1-phosphate ⇌ myo-Inositol + Orthophosphate in the inside. Inositol 1-phosphate + H2O <=> myo-Inositol + Orthophosphate (EC 3.1.3.25), encoded by ACU53598. KEGG R01185.
- H2O + 1D-myo-Inositol 3-phosphate ⇌ myo-Inositol + Orthophosphate in the inside. 1D-myo-Inositol 3-phosphate + H2O <=> myo-Inositol + Orthophosphate (EC 3.1.3.25), encoded by ACU53598. KEGG R01187.
- Selenohomocysteine + 5-Methyltetrahydropteroyltri-L-glutamate ⇌ L-Selenomethionine + Tetrahydropteroyltri-L-glutamate in the inside. Selenohomocysteine + 5-Methyltetrahydropteroyltri-L-glutamate <=> L-Selenomethionine + Tetrahydropteroyltri-L-glutamate (EC 2.1.1.13, 2.1.1.14), encoded by ACU53673. KEGG R09365.
- L-Selenomethionine + ATP + tRNA(Met) ⇌ Diphosphate + AMP + Selenomethionyl-tRNA(Met) in the inside. ATP + L-Selenomethionine + tRNA(Met) <=> AMP + Diphosphate + Selenomethionyl-tRNA(Met) (EC 6.1.1.10), encoded by ACU53490. KEGG R04773.
- 3-Ketopimeloyl-[acp] methyl ester + H+ + NADPH ⇌ NADP+ + 3-Hydroxypimeloyl-[acp] methyl ester in the inside. 3-Ketopimeloyl-[acp] methyl ester + NADPH + H+ <=> 3-Hydroxypimeloyl-[acp] methyl ester + NADP+ (EC 1.1.1.100), encoded by ACU54367 or ACU54020 or ACU54547. KEGG R10120.
- 3-Hydroxypimeloyl-[acp] methyl ester ⇌ H2O + Enoylpimeloyl-[acp] methyl ester in the inside. 3-Hydroxypimeloyl-[acp] methyl ester <=> Enoylpimeloyl-[acp] methyl ester + H2O (EC 4.2.1.59), encoded by ACU54644. KEGG R10121.
- ATP + Nicotinamide D-ribonucleotide ⇌ Diphosphate + NAD+ in the inside. ATP + Nicotinamide D-ribonucleotide <=> Diphosphate + NAD+ (EC 2.7.7.18, 2.7.7.1), encoded by ACU53738. KEGG R00137.
- alpha-Isopropylmalate + CoA ⇌ H2O + 3-Methyl-2-oxobutanoic acid + Acetyl-CoA in the inside. alpha-Isopropylmalate + CoA <=> Acetyl-CoA + 3-Methyl-2-oxobutanoic acid + H2O (EC 2.3.3.13), encoded by ACU54452 or ACU54461. KEGG R01213.
- (+)-7-Isojasmonic acid CoA + Acetyl-CoA ⇌ 3-Oxo-OPC4-CoA + CoA in the inside. (+)-7-Isojasmonic acid CoA + Acetyl-CoA <=> CoA + 3-Oxo-OPC4-CoA (EC 2.3.1.16), encoded by ACU53230 or ACU54296 or ACU53056. KEGG R07899.
- 3-Hydroxy-OPC4-CoA + NAD+ ⇌ H+ + 3-Oxo-OPC4-CoA + NADH in the inside. 3-Hydroxy-OPC4-CoA + NAD+ <=> 3-Oxo-OPC4-CoA + NADH + H+ (EC 1.1.1.211, 1.1.1.35), encoded by ACU53665. KEGG R07898.
- Octanoyl-CoA + Acetyl-CoA ⇌ 3-Oxodecanoyl-CoA + CoA in the inside. Octanoyl-CoA + Acetyl-CoA <=> CoA + 3-Oxodecanoyl-CoA (EC 2.3.1.16), encoded by ACU53056 or ACU54296 or ACU53230. KEGG R03778.
- (S)-Hydroxydecanoyl-CoA + NAD+ ⇌ H+ + NADH + 3-Oxodecanoyl-CoA in the inside. (S)-Hydroxydecanoyl-CoA + NAD+ <=> 3-Oxodecanoyl-CoA + NADH + H+ (EC 1.1.1.211, 1.1.1.35), encoded by ACU53665. KEGG R04743.
- Acetate + ATP + CoA ⇌ Diphosphate + AMP + Acetyl-CoA in the inside. ATP + Acetate + CoA <=> AMP + Diphosphate + Acetyl-CoA (EC 6.2.1.1), encoded by ACU54557 or ACU54082 or ACU54216. KEGG R00235.
- H2O + Acetyl-CoA ⇌ Acetate + CoA in the inside. Acetyl-CoA + H2O <=> CoA + Acetate (EC 3.1.2.1), encoded by ACU54748. KEGG R00227.
- Acetate + ATP ⇌ Diphosphate + Acetyl adenylate in the inside. ATP + Acetate <=> Diphosphate + Acetyl adenylate (EC 6.2.1.1), encoded by ACU54557 or ACU54216 or ACU54082. KEGG R00316.
- Acetyl adenylate + CoA ⇌ AMP + Acetyl-CoA in the inside. Acetyl adenylate + CoA <=> AMP + Acetyl-CoA (EC 6.2.1.1), encoded by ACU54082 or ACU54216 or ACU54557. KEGG R00236.
- Lauroyl-CoA + Acetyl-CoA ⇌ 3-Oxotetradecanoyl-CoA + CoA in the inside. Lauroyl-CoA + Acetyl-CoA <=> CoA + 3-Oxotetradecanoyl-CoA (EC 2.3.1.16), encoded by ACU54296 or ACU53230 or ACU53056. KEGG R03858.
- NAD+ + (S)-3-Hydroxytetradecanoyl-CoA ⇌ NADH + 3-Oxotetradecanoyl-CoA in the inside. (S)-3-Hydroxytetradecanoyl-CoA + NAD+ <=> 3-Oxotetradecanoyl-CoA + NADH (EC 1.1.1.211, 1.1.1.35), encoded by ACU53665. KEGG R04739.
- Tetradecanoyl-CoA + Acetyl-CoA ⇌ 3-Oxopalmitoyl-CoA + CoA in the inside. Tetradecanoyl-CoA + Acetyl-CoA <=> CoA + 3-Oxopalmitoyl-CoA (EC 2.3.1.155, 2.3.1.16), encoded by ACU53230 or ACU54296 or ACU53056. KEGG R03991.
- (S)-3-Hydroxyhexadecanoyl-CoA + NAD+ ⇌ H+ + 3-Oxopalmitoyl-CoA + NADH in the inside. (S)-3-Hydroxyhexadecanoyl-CoA + NAD+ <=> 3-Oxopalmitoyl-CoA + NADH + H+ (EC 1.1.1.211, 1.1.1.35), encoded by ACU53665. KEGG R04737.
- Acetate + ATP + CoA ⇌ ADP + Orthophosphate + Acetyl-CoA in the inside. ATP + Acetate + CoA <=> ADP + Acetyl-CoA + Orthophosphate (EC 6.2.1.13), encoded by ACU54132. KEGG R00229.
- NAD+ + Pyruvate + CoA ⇌ H+ + NADH + CO2 + Acetyl-CoA in the inside. Pyruvate + CoA + NAD+ <=> Acetyl-CoA + CO2 + NADH + H+ (EC 1.2.4.1, 2.3.1.12, 1.8.1.4), encoded by ACU53667 or ACU53770 or ACU53772 or ACU53769 or ACU53663 or ACU53262 or ACU54911. KEGG R00209.
- (4Z,7Z,10Z,13Z,16Z)-Docosapentaenoyl-CoA + Acetyl-CoA ⇌ (6Z,9Z,12Z,15Z,18Z)-3-Oxotetracosapentaenoyl-CoA + CoA in the inside. (4Z,7Z,10Z,13Z,16Z)-Docosapentaenoyl-CoA + Acetyl-CoA <=> CoA + (6Z,9Z,12Z,15Z,18Z)-3-Oxotetracosapentaenoyl-CoA (EC 2.3.1.176, 2.3.1.16), encoded by ACU54296 or ACU53056 or ACU53230. KEGG R07953.
- (4Z,7Z,10Z,13Z,16Z,19Z)-Docosahexaenoyl-CoA + Acetyl-CoA ⇌ (6Z,9Z,12Z,15Z,18Z,21Z)-3-Oxotetracosahexaenoyl-CoA + CoA in the inside. (4Z,7Z,10Z,13Z,16Z,19Z)-Docosahexaenoyl-CoA + Acetyl-CoA <=> CoA + (6Z,9Z,12Z,15Z,18Z,21Z)-3-Oxotetracosahexaenoyl-CoA (EC 2.3.1.176, 2.3.1.16), encoded by ACU53056 or ACU53230 or ACU54296. KEGG R07937.
- OPC4-CoA + Acetyl-CoA ⇌ CoA + 3-Oxo-OPC6-CoA in the inside. OPC4-CoA + Acetyl-CoA <=> CoA + 3-Oxo-OPC6-CoA (EC 2.3.1.16), encoded by ACU53056 or ACU54296 or ACU53230. KEGG R07895.
- NAD+ + 3-Hydroxy-OPC6-CoA ⇌ H+ + NADH + 3-Oxo-OPC6-CoA in the inside. 3-Hydroxy-OPC6-CoA + NAD+ <=> 3-Oxo-OPC6-CoA + NADH + H+ (EC 1.1.1.211, 1.1.1.35), encoded by ACU53665. KEGG R07894.
- L-Malyl-CoA ⇌ Glyoxylate + Acetyl-CoA in the inside. L-Malyl-CoA <=> Acetyl-CoA + Glyoxylate (EC 4.1.3.24), encoded by ACU54691. KEGG R00473.
- NAD+ + 3-Oxopropanoate + CoA ⇌ H+ + NADH + CO2 + Acetyl-CoA in the inside. 3-Oxopropanoate + CoA + NAD+ <=> Acetyl-CoA + CO2 + NADH + H+ (EC 1.2.1.27, 1.2.1.18), encoded by ACU53881. KEGG R00705.
- Decanoyl-CoA + Acetyl-CoA ⇌ 3-Oxododecanoyl-CoA + CoA in the inside. Decanoyl-CoA + Acetyl-CoA <=> CoA + 3-Oxododecanoyl-CoA (EC 2.3.1.16), encoded by ACU54296 or ACU53056 or ACU53230. KEGG R04742.
- NAD+ + (S)-3-Hydroxydodecanoyl-CoA ⇌ H+ + NADH + 3-Oxododecanoyl-CoA in the inside. (S)-3-Hydroxydodecanoyl-CoA + NAD+ <=> 3-Oxododecanoyl-CoA + NADH + H+ (EC 1.1.1.211, 1.1.1.35), encoded by ACU53665. KEGG R04741.
- Malonyl-[acyl-carrier protein] + Acetyl-CoA ⇌ Acetoacetyl-[acp] + CO2 + CoA in the inside. Acetyl-CoA + Malonyl-[acyl-carrier protein] <=> Acetoacetyl-[acp] + CoA + CO2 (EC 2.3.1.180), encoded by ACU54019. KEGG R10707.
- NADP+ + (3R)-3-Hydroxybutanoyl-[acyl-carrier protein] ⇌ H+ + Acetoacetyl-[acp] + NADPH in the inside. (3R)-3-Hydroxybutanoyl-[acyl-carrier protein] + NADP+ <=> Acetoacetyl-[acp] + NADPH + H+ (EC 1.1.1.100, 2.3.1.86, 2.3.1.85), encoded by ACU54020 or ACU54367 or ACU54547. KEGG R04533.
- OPC6-CoA + Acetyl-CoA ⇌ 3-Oxo-OPC8-CoA + CoA in the inside. OPC6-CoA + Acetyl-CoA <=> CoA + 3-Oxo-OPC8-CoA (EC 2.3.1.16), encoded by ACU54296 or ACU53230 or ACU53056. KEGG R07891.
- NAD+ + 3-Hydroxy-OPC8-CoA ⇌ H+ + NADH + 3-Oxo-OPC8-CoA in the inside. 3-Hydroxy-OPC8-CoA + NAD+ <=> 3-Oxo-OPC8-CoA + NADH + H+ (EC 1.1.1.211, 1.1.1.35), encoded by ACU53665. KEGG R07890.
- Succinyl-CoA + Acetyl-CoA ⇌ 3-Oxoadipyl-CoA + CoA in the inside. Succinyl-CoA + Acetyl-CoA <=> CoA + 3-Oxoadipyl-CoA (EC 2.3.1.174, 2.3.1.16), encoded by ACU53230 or ACU53056 or ACU54296. KEGG R00829.
- (3S)-3-Hydroxyadipyl-CoA + NAD+ ⇌ H+ + 3-Oxoadipyl-CoA + NADH in the inside. (3S)-3-Hydroxyadipyl-CoA + NAD+ <=> 3-Oxoadipyl-CoA + NADH + H+ (EC 1.1.1.35, 1.1.1.157), encoded by ACU53665. KEGG R06941.
- L-Serine + Acetyl-CoA ⇌ CoA + O-Acetyl-L-serine in the inside. L-Serine + Acetyl-CoA <=> O-Acetyl-L-serine + CoA (EC 2.3.1.30), encoded by ACU54261. KEGG R00586.
- Hydrogen sulfide + O-Acetyl-L-serine ⇌ Acetate + L-Cysteine in the inside. O-Acetyl-L-serine + Hydrogen sulfide <=> L-Cysteine + Acetate (EC 2.5.1.65, 2.5.1.47), encoded by ACU53238 or ACU54262. KEGG R00897.
- L-Cysteine + O-Acetyl-L-homoserine ⇌ Acetate + L-Cystathionine in the inside. O-Acetyl-L-homoserine + L-Cysteine <=> L-Cystathionine + Acetate (EC 2.5.1.48), encoded by ACU54418. KEGG R03217.
- 7-O-Acetylsalutaridinol ⇌ Acetate + Thebaine in the inside. 7-O-Acetylsalutaridinol <=> Thebaine + Acetate (EC 4.2.99.24), no gene assigned. KEGG R04769.
- H2O + NAD+ + Acetaldehyde ⇌ H+ + Acetate + NADH in the inside. Acetaldehyde + NAD+ + H2O <=> Acetate + NADH + H+ (EC 1.2.1.5, 1.2.1.3), encoded by ACU53234. KEGG R00710.
- H2O + N6-Acetyl-LL-2,6-diaminoheptanedioate ⇌ LL-2,6-Diaminoheptanedioate + Acetate in the inside. N6-Acetyl-LL-2,6-diaminoheptanedioate + H2O <=> Acetate + LL-2,6-Diaminoheptanedioate (EC 3.5.1.47), encoded by ACU54895. KEGG R02733.
- H2O + N-Succinyl-LL-2,6-diaminoheptanedioate ⇌ LL-2,6-Diaminoheptanedioate + Succinate in the inside. N-Succinyl-LL-2,6-diaminoheptanedioate + H2O <=> Succinate + LL-2,6-Diaminoheptanedioate (EC 3.5.1.18), encoded by ACU53615. KEGG R02734.
- 2-Hydroxy-2,4-pentadienoate + Succinate ⇌ H2O + 2-Hydroxy-6-oxonona-2,4-diene-1,9-dioate in the inside. 2-Hydroxy-2,4-pentadienoate + Succinate <=> 2-Hydroxy-6-oxonona-2,4-diene-1,9-dioate + H2O (EC 3.7.1.14), encoded by ACU53778. KEGG R02603.
- L-Cysteine + O-Succinyl-L-homoserine ⇌ Succinate + L-Cystathionine in the inside. O-Succinyl-L-homoserine + L-Cysteine <=> L-Cystathionine + Succinate (EC 2.5.1.48), encoded by ACU54418. KEGG R03260.
- ATP + Succinate + CoA ⇌ ADP + Orthophosphate + Succinyl-CoA in the inside. ATP + Succinate + CoA <=> ADP + Orthophosphate + Succinyl-CoA (EC 6.2.1.5), encoded by ACU53287 or ACU53288. KEGG R00405.
- NAD+ + 2-Oxoglutarate + CoA ⇌ H+ + NADH + Succinyl-CoA + CO2 in the inside. 2-Oxoglutarate + CoA + NAD+ <=> Succinyl-CoA + CO2 + NADH + H+ (EC 1.2.4.2, 2.3.1.61, 1.8.1.4), encoded by ACU53772 or ACU53667 or ACU54648 or ACU54911 or ACU53262 or ACU53668 or ACU53771. KEGG R08549.
- (R)-Methylmalonyl-CoA ⇌ Succinyl-CoA in the inside. (R)-Methylmalonyl-CoA <=> Succinyl-CoA (EC 5.4.99.2), encoded by ACU53192 or ACU53676 or ACU54705. KEGG R00833.
- H2O + 2,3,4,5-Tetrahydrodipicolinate + Succinyl-CoA ⇌ N-Succinyl-2-L-amino-6-oxoheptanedioate + CoA in the inside. Succinyl-CoA + 2,3,4,5-Tetrahydrodipicolinate + H2O <=> CoA + N-Succinyl-2-L-amino-6-oxoheptanedioate (EC 2.3.1.117), encoded by ACU53614. KEGG R04365.
- Hydrogen sulfide + O-Succinyl-L-homoserine ⇌ Succinate + L-Homocysteine in the inside. O-Succinyl-L-homoserine + Hydrogen sulfide <=> L-Homocysteine + Succinate (EC 2.5.1.48), encoded by ACU54418. KEGG R01288.
- O-Succinyl-L-homoserine + L-Selenocysteine ⇌ Succinate + L-Selenocystathionine in the inside. O-Succinyl-L-homoserine + L-Selenocysteine <=> L-Selenocystathionine + Succinate (EC 2.5.1.48), encoded by ACU54418. KEGG R04946.
- H2O + O-Succinyl-L-homoserine ⇌ 2-Oxobutanoate + Ammonia + Succinate in the inside. O-Succinyl-L-homoserine + H2O <=> 2-Oxobutanoate + Succinate + Ammonia (EC 2.5.1.48), encoded by ACU54418. KEGG R00999.
- 2-Oxobutanoate + Pyruvate ⇌ (S)-2-Aceto-2-hydroxybutanoate + CO2 in the inside. Pyruvate + 2-Oxobutanoate <=> (S)-2-Aceto-2-hydroxybutanoate + CO2 (EC 2.2.1.6), encoded by ACU54468 or ACU54469. KEGG R08648.
- (S)-2-Aceto-2-hydroxybutanoate ⇌ (R)-3-Hydroxy-3-methyl-2-oxopentanoate in the inside. (S)-2-Aceto-2-hydroxybutanoate <=> (R)-3-Hydroxy-3-methyl-2-oxopentanoate (EC 1.1.1.86, 5.4.99.3), encoded by ACU54467. KEGG R05069.
- (R)-2,3-Dihydroxy-3-methylpentanoate + NADP+ ⇌ H+ + (R)-3-Hydroxy-3-methyl-2-oxopentanoate + NADPH in the inside. (R)-2,3-Dihydroxy-3-methylpentanoate + NADP+ <=> (R)-3-Hydroxy-3-methyl-2-oxopentanoate + NADPH + H+ (EC 1.1.1.86), encoded by ACU54467. KEGG R05068.
- H+ + 2-Oxobutanoate + NADH + CO2 ⇌ D-erythro-3-Methylmalate + NAD+ in the inside. 2-Oxobutanoate + CO2 + NADH + H+ <=> D-erythro-3-Methylmalate + NAD+ (EC 1.1.1.85), encoded by ACU54887 or ACU54792 or ACU54459. KEGG R00994.
- 2-Oxoglutarate + (S)-2-Aminobutanoate ⇌ L-Glutamate + 2-Oxobutanoate in the inside. (S)-2-Aminobutanoate + 2-Oxoglutarate <=> 2-Oxobutanoate + L-Glutamate (EC 2.6.1.42), encoded by ACU54460. KEGG R10991.
- L-Tyrosine + 2-Oxoglutarate ⇌ L-Glutamate + 3-(4-Hydroxyphenyl)pyruvate in the inside. L-Tyrosine + 2-Oxoglutarate <=> 3-(4-Hydroxyphenyl)pyruvate + L-Glutamate (EC 2.6.1.57, 2.6.1.5, 2.6.1.1, 2.6.1.9), encoded by ACU54839 or ACU54043. KEGG R00734.
- H2O + UTP + ATP + L-Glutamine ⇌ L-Glutamate + ADP + Orthophosphate + CTP in the inside. ATP + UTP + L-Glutamine + H2O <=> ADP + Orthophosphate + CTP + L-Glutamate (EC 6.3.4.2), encoded by ACU54068. KEGG R00573.
- L-Cysteate + 2-Oxoglutarate ⇌ L-Glutamate + 3-Sulfopyruvate in the inside. L-Cysteate + 2-Oxoglutarate <=> 3-Sulfopyruvate + L-Glutamate (EC 2.6.1.1), encoded by ACU54839. KEGG R02433.
- Cadaverine + 2-Oxoglutarate ⇌ L-Glutamate + 5-Aminopentanal in the inside. Cadaverine + 2-Oxoglutarate <=> 5-Aminopentanal + L-Glutamate (EC 2.6.1.82), encoded by ACU53529. KEGG R12214.
- 2-Oxoglutarate + L-Valine ⇌ L-Glutamate + 3-Methyl-2-oxobutanoic acid in the inside. L-Valine + 2-Oxoglutarate <=> 3-Methyl-2-oxobutanoic acid + L-Glutamate (EC 2.6.1.42, 2.6.1.6), encoded by ACU54460. KEGG R01214.
- 2 H2O + NADP+ + (S)-1-Pyrroline-5-carboxylate ⇌ L-Glutamate + H+ + NADPH in the inside. (S)-1-Pyrroline-5-carboxylate + NADP+ + 2 H2O <=> L-Glutamate + NADPH + H+ (EC 1.2.1.88), encoded by ACU54304. KEGG R00708.
- L-Cysteine + 2-Oxoglutarate ⇌ L-Glutamate + Mercaptopyruvate in the inside. L-Cysteine + 2-Oxoglutarate <=> Mercaptopyruvate + L-Glutamate (EC 2.6.1.1, 2.6.1.3), encoded by ACU54839. KEGG R00895.
- L-Glutamate + Folinic acid ⇌ N-Formyl-L-glutamate + Tetrahydrofolate in the inside. Folinic acid + L-Glutamate <=> Tetrahydrofolate + N-Formyl-L-glutamate (EC 2.1.2.5), encoded by ACU53297. KEGG R03189.
- Glycine + NAD+ + Tetrahydrofolate ⇌ H+ + Ammonia + NADH + CO2 + 5,10-Methylenetetrahydrofolate in the inside. Glycine + Tetrahydrofolate + NAD+ <=> 5,10-Methylenetetrahydrofolate + Ammonia + CO2 + NADH + H+ (EC 1.4.4.2, 2.1.2.10, 1.8.1.4), encoded by ACU53772 or ACU54911 or ACU54053 or ACU54051 or ACU53262 or ACU54052 or ACU53667. KEGG R01221.
- NAD+ + 5-Methyltetrahydrofolate ⇌ H+ + NADH + 5,10-Methylenetetrahydrofolate in the inside. 5-Methyltetrahydrofolate + NAD+ <=> 5,10-Methylenetetrahydrofolate + NADH + H+ (EC 1.5.1.20), encoded by ACU53292. KEGG R07168.
- NADP+ + 5-Methyltetrahydrofolate ⇌ H+ + NADPH + 5,10-Methylenetetrahydrofolate in the inside. 5-Methyltetrahydrofolate + NADP+ <=> 5,10-Methylenetetrahydrofolate + NADPH + H+ (EC 1.5.1.20), encoded by ACU53292. KEGG R01224.
- [Protein]-S8-aminomethyldihydrolipoyllysine + Tetrahydrofolate ⇌ Ammonia + Dihydrolipoylprotein + 5,10-Methylenetetrahydrofolate in the inside. [Protein]-S8-aminomethyldihydrolipoyllysine + Tetrahydrofolate <=> Dihydrolipoylprotein + 5,10-Methylenetetrahydrofolate + Ammonia (EC 2.1.2.10), encoded by ACU54053. KEGG R04125.
- H2O + 3-Methyl-2-oxobutanoic acid + 5,10-Methylenetetrahydrofolate ⇌ 2-Dehydropantoate + Tetrahydrofolate in the inside. 5,10-Methylenetetrahydrofolate + 3-Methyl-2-oxobutanoic acid + H2O <=> Tetrahydrofolate + 2-Dehydropantoate (EC 2.1.2.11), encoded by ACU53015. KEGG R01226.
- H2O + 5'-Phosphoribosylglycinamide + 5,10-Methenyltetrahydrofolate ⇌ 5'-Phosphoribosyl-N-formylglycinamide + Tetrahydrofolate in the inside. 5'-Phosphoribosylglycinamide + 5,10-Methenyltetrahydrofolate + H2O <=> 5'-Phosphoribosyl-N-formylglycinamide + Tetrahydrofolate (EC 2.1.2.2), encoded by ACU53289. KEGG R04326.
- 5-Methyltetrahydrofolate + L-Homocysteine ⇌ L-Methionine + Tetrahydrofolate in the inside. 5-Methyltetrahydrofolate + L-Homocysteine <=> Tetrahydrofolate + L-Methionine (EC 2.1.1.13), encoded by ACU53673. KEGG R00946.
- S-Adenosyl-L-methionine + Aminoimidazole ribotide ⇌ L-Methionine + Formate + 4-Amino-2-methyl-5-(phosphooxymethyl)pyrimidine + 5'-Deoxyadenosine + CO in the inside. Aminoimidazole ribotide + S-Adenosyl-L-methionine <=> 4-Amino-2-methyl-5-(phosphooxymethyl)pyrimidine + 5'-Deoxyadenosine + L-Methionine + Formate + CO (EC 4.1.99.17), encoded by ACU54773. KEGG R03472.
- H2O + Formamidopyrimidine nucleoside triphosphate ⇌ 2,5-Diaminopyrimidine nucleoside triphosphate + Formate in the inside. Formamidopyrimidine nucleoside triphosphate + H2O <=> 2,5-Diaminopyrimidine nucleoside triphosphate + Formate (EC 3.5.4.16), encoded by ACU54817. KEGG R05046.
- 2,5-Diaminopyrimidine nucleoside triphosphate ⇌ 2,5-Diamino-6-(5'-triphosphoryl-3',4'-trihydroxy-2'-oxopentyl)-amino-4-oxopyrimidine in the inside. 2,5-Diaminopyrimidine nucleoside triphosphate <=> 2,5-Diamino-6-(5'-triphosphoryl-3',4'-trihydroxy-2'-oxopentyl)-amino-4-oxopyrimidine (EC 3.5.4.16), encoded by ACU54817. KEGG R05048.
- H2O + 7,8-Dihydroneopterin 3'-triphosphate ⇌ 2,5-Diamino-6-(5'-triphosphoryl-3',4'-trihydroxy-2'-oxopentyl)-amino-4-oxopyrimidine in the inside. 7,8-Dihydroneopterin 3'-triphosphate + H2O <=> 2,5-Diamino-6-(5'-triphosphoryl-3',4'-trihydroxy-2'-oxopentyl)-amino-4-oxopyrimidine (EC 3.5.4.16), encoded by ACU54817. KEGG R04639.
- Diphosphate + S-Adenosyl-L-methionine + Orthophosphate ⇌ H2O + L-Methionine + ATP in the inside. Orthophosphate + Diphosphate + S-Adenosyl-L-methionine <=> ATP + L-Methionine + H2O (EC 2.5.1.6), encoded by ACU54608. KEGG R00177.
- 2 S-Adenosyl-L-methionine + Fe-coproporphyrin III ⇌ Heme + 2 L-Methionine + 2 CO2 + 2 5'-Deoxyadenosine in the inside. Fe-coproporphyrin III + 2 S-Adenosyl-L-methionine <=> Heme + 2 CO2 + 2 5'-Deoxyadenosine + 2 L-Methionine (EC 1.3.98.6), encoded by ACU54081. KEGG R12002.
- H2O + Heme + trans,trans-Farnesyl diphosphate ⇌ Diphosphate + Heme O in the inside. Heme + H2O + trans,trans-Farnesyl diphosphate <=> Heme O + Diphosphate (EC 2.5.1.141), encoded by ACU54627. KEGG R07411.
- 2 Hydrogen peroxide + Fe-coproporphyrin III ⇌ 4 H2O + Heme + 2 CO2 in the inside. Fe-coproporphyrin III + 2 Hydrogen peroxide <=> Heme + 2 CO2 + 4 H2O (EC 1.3.98.5), encoded by ACU54757. KEGG R11522.
- 2 Reduced [2Fe-2S] ferredoxin + 8 H+ + 2 S-Adenosyl-L-methionine + [Glycine cleavage system H]-N6-octanoyl-L-lysine + [Fe-S] cluster scaffold protein carrying a [4Fe-4S]2+ cluster ⇌ [Fe-S] cluster scaffold protein + 2 L-Methionine + 2 Hydrogen sulfide + Dihydrolipoylprotein + 4 Fe2+ + 2 Oxidized [2Fe-2S] ferredoxin + 2 5'-Deoxyadenosine in the inside. [Glycine cleavage system H]-N6-octanoyl-L-lysine + [Fe-S] cluster scaffold protein carrying a [4Fe-4S]2+ cluster + 2 S-Adenosyl-L-methionine + 2 Reduced [2Fe-2S] ferredoxin + 8 H+ <=> Dihydrolipoylprotein + [Fe-S] cluster scaffold protein + 2 Hydrogen sulfide + 4 Fe2+ + 2 L-Methionine + 2 5'-Deoxyadenosine + 2 Oxidized [2Fe-2S] ferredoxin (EC 2.8.1.8), encoded by ACU53669. KEGG R12424.
- 2 Reduced [2Fe-2S] ferredoxin + 8 H+ + 2 S-Adenosyl-L-methionine + [Lipoyl-carrier protein E2]-N6-octanoyl-L-lysine + [Fe-S] cluster scaffold protein carrying a [4Fe-4S]2+ cluster ⇌ [Fe-S] cluster scaffold protein + Enzyme N6-(dihydrolipoyl)lysine + 2 L-Methionine + 2 Hydrogen sulfide + 4 Fe2+ + 2 Oxidized [2Fe-2S] ferredoxin + 2 5'-Deoxyadenosine in the inside. [Lipoyl-carrier protein E2]-N6-octanoyl-L-lysine + [Fe-S] cluster scaffold protein carrying a [4Fe-4S]2+ cluster + 2 S-Adenosyl-L-methionine + 2 Reduced [2Fe-2S] ferredoxin + 8 H+ <=> Enzyme N6-(dihydrolipoyl)lysine + [Fe-S] cluster scaffold protein + 2 Hydrogen sulfide + 4 Fe2+ + 2 L-Methionine + 2 5'-Deoxyadenosine + 2 Oxidized [2Fe-2S] ferredoxin (EC 2.8.1.8), encoded by ACU53669. KEGG R12423.
- L-Tyrosine + 5-Amino-6-(1-D-ribitylamino)uracil + S-Adenosyl-L-methionine ⇌ 5-Amino-5-(4-hydroxybenzyl)-6-(D-ribitylimino)-5,6-dihydrouracil + L-Methionine + Iminoglycine + 5'-Deoxyadenosine in the inside. 5-Amino-6-(1-D-ribitylamino)uracil + L-Tyrosine + S-Adenosyl-L-methionine <=> 5-Amino-5-(4-hydroxybenzyl)-6-(D-ribitylimino)-5,6-dihydrouracil + Iminoglycine + L-Methionine + 5'-Deoxyadenosine (EC 2.5.1.147), encoded by ACU53845. KEGG R12161.
- Iminoglycine + Thiocarboxy-[sulfur-carrier protein] + 1-Deoxy-D-xylulose 5-phosphate ⇌ 2 H2O + 2-[(2R,5Z)-2-Carboxy-4-methylthiazol-5(2H)-ylidene]ethyl phosphate + Sulfur-carrier protein in the inside. 1-Deoxy-D-xylulose 5-phosphate + Iminoglycine + Thiocarboxy-[sulfur-carrier protein] <=> 2-[(2R,5Z)-2-Carboxy-4-methylthiazol-5(2H)-ylidene]ethyl phosphate + Sulfur-carrier protein + 2 H2O (EC 2.8.1.10), encoded by ACU54087. KEGG R10247.
- 2 Thiocarboxy-[sulfur-carrier protein] + Precursor Z ⇌ Molybdopterin + 2 Sulfur-carrier protein in the inside. Precursor Z + 2 Thiocarboxy-[sulfur-carrier protein] <=> Molybdopterin + 2 Sulfur-carrier protein (EC 2.8.1.12), encoded by ACU54795. KEGG R09395.
- Hydrogen sulfide + O-Phospho-L-serine ⇌ L-Cysteine + Orthophosphate in the inside. O-Phospho-L-serine + Hydrogen sulfide <=> L-Cysteine + Orthophosphate (EC 2.5.1.65, 2.5.1.47), encoded by ACU53238 or ACU54262. KEGG R07274.
- L-Cysteine + [Enzyme]-cysteine ⇌ L-Alanine + [Enzyme]-S-sulfanylcysteine in the inside. [Enzyme]-cysteine + L-Cysteine <=> [Enzyme]-S-sulfanylcysteine + L-Alanine (EC 2.8.1.7), encoded by ACU53521 or ACU53467. KEGG R07460.
- L-Alanine ⇌ D-Alanine in the inside. L-Alanine <=> D-Alanine (EC 5.1.1.1), encoded by ACU53405. KEGG R00401.
- 2 D-Alanine + ATP ⇌ D-Alanyl-D-alanine + ADP + Orthophosphate in the inside. ATP + 2 D-Alanine <=> ADP + Orthophosphate + D-Alanyl-D-alanine (EC 6.3.2.4), encoded by ACU53553. KEGG R01150.
- H2O + NAD+ + L-Alanine ⇌ H+ + Ammonia + NADH + Pyruvate in the inside. L-Alanine + NAD+ + H2O <=> Pyruvate + Ammonia + NADH + H+ (EC 1.4.1.1), encoded by ACU53648. KEGG R00396.
- CO2 + (S)-2-Acetolactate ⇌ 2 Pyruvate in the inside. (S)-2-Acetolactate + CO2 <=> 2 Pyruvate (EC 2.2.1.6), encoded by ACU54469 or ACU54468. KEGG R00226.
- GTP + Pyruvate ⇌ Phosphoenolpyruvate + GDP in the inside. GTP + Pyruvate <=> GDP + Phosphoenolpyruvate (EC 2.7.1.40), encoded by ACU54047. KEGG R00430.
- ITP + Oxaloacetate ⇌ Phosphoenolpyruvate + CO2 + IDP in the inside. ITP + Oxaloacetate <=> IDP + Phosphoenolpyruvate + CO2 (EC 4.1.1.32), encoded by ACU53643. KEGG R00726.
- GTP + Oxaloacetate ⇌ Phosphoenolpyruvate + GDP + CO2 in the inside. GTP + Oxaloacetate <=> GDP + Phosphoenolpyruvate + CO2 (EC 4.1.1.32), encoded by ACU53643. KEGG R00431.
- ATP + Pyruvate + Orthophosphate ⇌ Diphosphate + Phosphoenolpyruvate + AMP in the inside. ATP + Pyruvate + Orthophosphate <=> AMP + Phosphoenolpyruvate + Diphosphate (EC 2.7.9.1), encoded by ACU54193. KEGG R00206.
- Pyruvate + dGTP ⇌ Phosphoenolpyruvate + dGDP in the inside. dGTP + Pyruvate <=> dGDP + Phosphoenolpyruvate (EC 2.7.1.40), encoded by ACU54047. KEGG R01858.
- Phosphoenolpyruvate + UDP-N-acetyl-alpha-D-glucosamine ⇌ UDP-N-acetyl-3-(1-carboxyvinyl)-D-glucosamine + Orthophosphate in the inside. Phosphoenolpyruvate + UDP-N-acetyl-alpha-D-glucosamine <=> UDP-N-acetyl-3-(1-carboxyvinyl)-D-glucosamine + Orthophosphate (EC 2.5.1.7), encoded by ACU54695. KEGG R00660.
- NAD+ + UDP-N-acetylmuramate ⇌ H+ + NADH + UDP-N-acetyl-3-(1-carboxyvinyl)-D-glucosamine in the inside. UDP-N-acetylmuramate + NAD+ <=> UDP-N-acetyl-3-(1-carboxyvinyl)-D-glucosamine + NADH + H+ (EC 1.3.1.98), encoded by ACU54174. KEGG R03191.
- NADP+ + UDP-N-acetylmuramate ⇌ H+ + NADPH + UDP-N-acetyl-3-(1-carboxyvinyl)-D-glucosamine in the inside. UDP-N-acetylmuramate + NADP+ <=> UDP-N-acetyl-3-(1-carboxyvinyl)-D-glucosamine + NADPH + H+ (EC 1.3.1.98), encoded by ACU54174. KEGG R03192.